Methylglyoxal Metabolism in an organism or community that the file does not name
Subsystem of iSBO_1134 (pascalaldo/bigg_models_data), a genome-scale metabolic model of an organism or community that the file does not name. It holds 9 reactions and 8 genes.

1. Aminoacetone:oxygen oxidoreductase(deaminating)(flavin-containing), EC 1.4.3.21, 1.4.3.4, 1.4.3.6
   H2O + Aminoacetone + O2 → Hydrogen peroxide + Ammonium + Methylglyoxal  (cytosol)

2. aldose reductase (methylglyoxal), EC 1.1.1, 1.1.1.-
   H+ + NADPH + Methylglyoxal → NADP+ + Acetol  (cytosol)
   Genes: SBO_3006 or SBO_0196 or SBO_1312 or SBO_2995

3. glyoxalase III, EC 4.2.1.130
   H2O + Methylglyoxal → H+ + D-Lactate  (cytosol)

4. D-Lactaldehyde:NAD+ 1-oxidoreductase, EC 1.1.1.78, 1.1.1.79
   H+ + NADH + Methylglyoxal → D-Lactaldehyde + NAD+  (cytosol)
   Genes: SBO_3965

5. lacaldehyde reductase (R-propane-1,2-diol forming), EC 1.1.1.77
   D-Lactaldehyde + H+ + NADH ⇌ (R)-Propane-1,2-diol + NAD+  (cytosol)

6. L-Lactaldehyde:NADP+ 1-oxidoreductase, EC 1.1.1.283, 1.2.1.49
   H+ + NADPH + Methylglyoxal → L-Lactaldehyde + NADP+  (cytosol)

7. lactoylglutathione lyase, EC 4.4.1.5
   Reduced glutathione + Methylglyoxal → (R)-S-Lactoylglutathione  (cytosol)
   Genes: SBO_1484

8. hydroxyacylglutathione hydrolase, EC 3.1.2.6
   H2O + (R)-S-Lactoylglutathione → H+ + Reduced glutathione + D-Lactate  (cytosol)
   Genes: SBO_0201

9. methylglyoxal synthase, EC 4.2.3.3
   Dihydroxyacetone phosphate → Phosphate + Methylglyoxal  (cytosol)
   Genes: SBO_2268